# Fatty acid metabolism - Enterobacter hormaechei subsp. steigerwaltii
KEGG pathway ecly01212
Organism: Enterobacter hormaechei subsp. steigerwaltii (Prokaryotes > Bacteria > Enterobacteria > Enterobacter)
The steps and any description are KEGG's general ones. This genome's genes are matched to them by orthology.
Class: Pathway map

## Fatty acid biosynthesis, elongation (module M00083, complete in this genome)
1. Acetyl-[acyl-carrier protein] + Malonyl-[acyl-carrier protein] => Acetoacetyl-[acp]. Acetyl-[acyl-carrier protein] + Malonyl-[acyl-carrier protein] <=> Acetoacetyl-[acp] + CO2 + Acyl-carrier protein (R04355, EC 2.3.1.179, 2.3.1.41). Catalysed by 3-oxoacyl-[acyl-carrier-protein] synthase I: LI62_17055, LI62_23365; 3-oxoacyl-[acyl-carrier-protein] synthase II: LI62_09065, LI62_23380.
2. Acetoacetyl-[acp] => (3R)-3-Hydroxybutanoyl-[acyl-carrier protein]. (3R)-3-Hydroxybutanoyl-[acyl-carrier protein] + NADP+ <=> Acetoacetyl-[acp] + NADPH + H+ (R04533, EC 1.1.1.100). Catalysed by 3-oxoacyl-[acyl-carrier protein] reductase: fabG (LI62_09055), fabG (LI62_23375).
3. (3R)-3-Hydroxybutanoyl-[acyl-carrier protein] => But-2-enoyl-[acyl-carrier protein]. (3R)-3-Hydroxybutanoyl-[acyl-carrier protein] <=> But-2-enoyl-[acyl-carrier protein] + H2O (R04428, EC 4.2.1.59). Catalysed by 3-hydroxyacyl-[acyl-carrier protein] dehydratase / trans-2-decenoyl-[acyl-carrier protein] isomerase: LI62_08450; 3-hydroxyacyl-[acyl-carrier-protein] dehydratase: LI62_04640.
4. But-2-enoyl-[acyl-carrier protein] => Butyryl-[acp]. Butyryl-[acp] + NAD+ <=> But-2-enoyl-[acyl-carrier protein] + NADH + H+ (R04429, EC 1.3.1.9). Catalysed by enoyl-[acyl-carrier protein] reductase I: LI62_13945. Alternatively: Butyryl-[acp] + NADP+ <=> But-2-enoyl-[acyl-carrier protein] + NADPH + H+ (R04430, EC 1.3.1.10). Catalysed by enoyl-[acyl-carrier protein] reductase I: LI62_13945.
5. Butyryl-[acp] + Malonyl-[acyl-carrier protein] => 3-Oxohexanoyl-[acp]. Butyryl-[acp] + Malonyl-[acyl-carrier protein] <=> 3-Oxohexanoyl-[acp] + CO2 + Acyl-carrier protein (R04952, EC 2.3.1.179, 2.3.1.41). Catalysed by 3-oxoacyl-[acyl-carrier-protein] synthase I: LI62_17055, LI62_23365; 3-oxoacyl-[acyl-carrier-protein] synthase II: LI62_09065, LI62_23380.
6. 3-Oxohexanoyl-[acp] => (3R)-3-Hydroxyhexanoyl-[acyl-carrier protein]. (3R)-3-Hydroxyhexanoyl-[acyl-carrier protein] + NADP+ <=> 3-Oxohexanoyl-[acp] + NADPH + H+ (R04953, EC 1.1.1.100). Catalysed by 3-oxoacyl-[acyl-carrier protein] reductase: fabG.
7. (3R)-3-Hydroxyhexanoyl-[acyl-carrier protein] => trans-Hex-2-enoyl-[acp]. (3R)-3-Hydroxyhexanoyl-[acyl-carrier protein] <=> trans-Hex-2-enoyl-[acp] + H2O (R04954, EC 4.2.1.59). Catalysed by 3-hydroxyacyl-[acyl-carrier protein] dehydratase / trans-2-decenoyl-[acyl-carrier protein] isomerase: LI62_08450; 3-hydroxyacyl-[acyl-carrier-protein] dehydratase: LI62_04640.
8. trans-Hex-2-enoyl-[acp] => Hexanoyl-[acp]. Hexanoyl-[acp] + NAD+ <=> trans-Hex-2-enoyl-[acp] + NADH + H+ (R04955, EC 1.3.1.9). Catalysed by enoyl-[acyl-carrier protein] reductase I: LI62_13945. Alternatively: Hexanoyl-[acp] + NADP+ <=> trans-Hex-2-enoyl-[acp] + NADPH + H+ (R04956, EC 1.3.1.10). Catalysed by enoyl-[acyl-carrier protein] reductase I: LI62_13945.
9. Hexanoyl-[acp] + Malonyl-[acyl-carrier protein] => 3-Oxooctanoyl-[acp]. Hexanoyl-[acp] + Malonyl-[acyl-carrier protein] <=> 3-Oxooctanoyl-[acp] + CO2 + Acyl-carrier protein (R04957, EC 2.3.1.179, 2.3.1.41). Catalysed by 3-oxoacyl-[acyl-carrier-protein] synthase I: LI62_17055, LI62_23365; 3-oxoacyl-[acyl-carrier-protein] synthase II: LI62_09065, LI62_23380.
10. 3-Oxooctanoyl-[acp] => (3R)-3-Hydroxyoctanoyl-[acyl-carrier protein]. (3R)-3-Hydroxyoctanoyl-[acyl-carrier protein] + NADP+ <=> 3-Oxooctanoyl-[acp] + NADPH + H+ (R04536, EC 1.1.1.100). Catalysed by 3-oxoacyl-[acyl-carrier protein] reductase: fabG.
11. (3R)-3-Hydroxyoctanoyl-[acyl-carrier protein] => trans-Oct-2-enoyl-[acp]. (3R)-3-Hydroxyoctanoyl-[acyl-carrier protein] <=> trans-Oct-2-enoyl-[acp] + H2O (R04537, EC 4.2.1.59). Catalysed by 3-hydroxyacyl-[acyl-carrier protein] dehydratase / trans-2-decenoyl-[acyl-carrier protein] isomerase: LI62_08450; 3-hydroxyacyl-[acyl-carrier-protein] dehydratase: LI62_04640.
12. trans-Oct-2-enoyl-[acp] => Octanoyl-[acp]. Octanoyl-[acp] + NAD+ <=> trans-Oct-2-enoyl-[acp] + NADH + H+ (R04958, EC 1.3.1.9). Catalysed by enoyl-[acyl-carrier protein] reductase I: LI62_13945. Alternatively: Octanoyl-[acp] + NADP+ <=> trans-Oct-2-enoyl-[acp] + NADPH + H+ (R04959, EC 1.3.1.10). Catalysed by enoyl-[acyl-carrier protein] reductase I: LI62_13945.
13. Octanoyl-[acp] + Malonyl-[acyl-carrier protein] => 3-Oxodecanoyl-[acp]. Octanoyl-[acp] + Malonyl-[acyl-carrier protein] <=> 3-Oxodecanoyl-[acp] + CO2 + Acyl-carrier protein (R04960, EC 2.3.1.179, 2.3.1.41). Catalysed by 3-oxoacyl-[acyl-carrier-protein] synthase I: LI62_17055, LI62_23365; 3-oxoacyl-[acyl-carrier-protein] synthase II: LI62_09065, LI62_23380.
14. 3-Oxodecanoyl-[acp] => (3R)-3-Hydroxydecanoyl-[acyl-carrier protein]. (3R)-3-Hydroxydecanoyl-[acyl-carrier protein] + NADP+ <=> 3-Oxodecanoyl-[acp] + NADPH (R04534, EC 1.1.1.100). Catalysed by 3-oxoacyl-[acyl-carrier protein] reductase: fabG.
15. (3R)-3-Hydroxydecanoyl-[acyl-carrier protein] => trans-Dec-2-enoyl-[acp]. (3R)-3-Hydroxydecanoyl-[acyl-carrier protein] <=> trans-Dec-2-enoyl-[acp] + H2O (R04535, EC 4.2.1.59). Catalysed by 3-hydroxyacyl-[acyl-carrier protein] dehydratase / trans-2-decenoyl-[acyl-carrier protein] isomerase: LI62_08450; 3-hydroxyacyl-[acyl-carrier-protein] dehydratase: LI62_04640.
16. trans-Dec-2-enoyl-[acp] => Decanoyl-[acp]. Decanoyl-[acp] + NAD+ <=> trans-Dec-2-enoyl-[acp] + NADH + H+ (R04961, EC 1.3.1.9). Catalysed by enoyl-[acyl-carrier protein] reductase I: LI62_13945. Alternatively: Decanoyl-[acp] + NADP+ <=> trans-Dec-2-enoyl-[acp] + NADPH + H+ (R04962, EC 1.3.1.10). Catalysed by enoyl-[acyl-carrier protein] reductase I: LI62_13945.
17. Decanoyl-[acp] + Malonyl-[acyl-carrier protein] => 3-Oxododecanoyl-[acp]. Decanoyl-[acp] + Malonyl-[acyl-carrier protein] <=> 3-Oxododecanoyl-[acp] + CO2 + Acyl-carrier protein (R04963, EC 2.3.1.179, 2.3.1.41). Catalysed by 3-oxoacyl-[acyl-carrier-protein] synthase I: LI62_17055, LI62_23365; 3-oxoacyl-[acyl-carrier-protein] synthase II: LI62_09065, LI62_23380.
18. 3-Oxododecanoyl-[acp] => (3R)-3-Hydroxydodecanoyl-[acyl-carrier protein]. (3R)-3-Hydroxydodecanoyl-[acyl-carrier protein] + NADP+ <=> 3-Oxododecanoyl-[acp] + NADPH + H+ (R04964, EC 1.1.1.100). Catalysed by 3-oxoacyl-[acyl-carrier protein] reductase: fabG.
19. (3R)-3-Hydroxydodecanoyl-[acyl-carrier protein] => trans-Dodec-2-enoyl-[acp]. (3R)-3-Hydroxydodecanoyl-[acyl-carrier protein] <=> trans-Dodec-2-enoyl-[acp] + H2O (R04965, EC 4.2.1.59). Catalysed by 3-hydroxyacyl-[acyl-carrier protein] dehydratase / trans-2-decenoyl-[acyl-carrier protein] isomerase: LI62_08450; 3-hydroxyacyl-[acyl-carrier-protein] dehydratase: LI62_04640.
20. trans-Dodec-2-enoyl-[acp] => Dodecanoyl-[acyl-carrier protein]. Dodecanoyl-[acyl-carrier protein] + NAD+ <=> trans-Dodec-2-enoyl-[acp] + NADH + H+ (R04724, EC 1.3.1.9). Catalysed by enoyl-[acyl-carrier protein] reductase I: LI62_13945. Alternatively: Dodecanoyl-[acyl-carrier protein] + NADP+ <=> trans-Dodec-2-enoyl-[acp] + NADPH + H+ (R04725, EC 1.3.1.10). Catalysed by enoyl-[acyl-carrier protein] reductase I: LI62_13945.
21. Dodecanoyl-[acyl-carrier protein] + Malonyl-[acyl-carrier protein] => 3-Oxotetradecanoyl-[acp]. Dodecanoyl-[acyl-carrier protein] + Malonyl-[acyl-carrier protein] <=> 3-Oxotetradecanoyl-[acp] + CO2 + Acyl-carrier protein (R04726, EC 2.3.1.179, 2.3.1.41). Catalysed by 3-oxoacyl-[acyl-carrier-protein] synthase I: LI62_17055, LI62_23365; 3-oxoacyl-[acyl-carrier-protein] synthase II: LI62_09065, LI62_23380.
22. 3-Oxotetradecanoyl-[acp] => (3R)-3-Hydroxytetradecanoyl-[acyl-carrier protein]. (3R)-3-Hydroxytetradecanoyl-[acyl-carrier protein] + NADP+ <=> 3-Oxotetradecanoyl-[acp] + NADPH + H+ (R04566, EC 1.1.1.100). Catalysed by 3-oxoacyl-[acyl-carrier protein] reductase: fabG.
23. (3R)-3-Hydroxytetradecanoyl-[acyl-carrier protein] => trans-Tetradec-2-enoyl-[acp]. (3R)-3-Hydroxytetradecanoyl-[acyl-carrier protein] <=> trans-Tetradec-2-enoyl-[acp] + H2O (R04568, EC 4.2.1.59). Catalysed by 3-hydroxyacyl-[acyl-carrier protein] dehydratase / trans-2-decenoyl-[acyl-carrier protein] isomerase: LI62_08450; 3-hydroxyacyl-[acyl-carrier-protein] dehydratase: LI62_04640.
24. trans-Tetradec-2-enoyl-[acp] => Tetradecanoyl-[acp]. Tetradecanoyl-[acp] + NAD+ <=> trans-Tetradec-2-enoyl-[acp] + NADH + H+ (R04966, EC 1.3.1.9). Catalysed by enoyl-[acyl-carrier protein] reductase I: LI62_13945. Alternatively: Tetradecanoyl-[acp] + NADP+ <=> trans-Tetradec-2-enoyl-[acp] + NADPH + H+ (R04967, EC 1.3.1.10). Catalysed by enoyl-[acyl-carrier protein] reductase I: LI62_13945.
25. Tetradecanoyl-[acp] + Malonyl-[acyl-carrier protein] => 3-Oxohexadecanoyl-[acp]. Tetradecanoyl-[acp] + Malonyl-[acyl-carrier protein] <=> 3-Oxohexadecanoyl-[acp] + CO2 + Acyl-carrier protein (R04968, EC 2.3.1.179, 2.3.1.41). Catalysed by 3-oxoacyl-[acyl-carrier-protein] synthase I: LI62_17055, LI62_23365; 3-oxoacyl-[acyl-carrier-protein] synthase II: LI62_09065, LI62_23380.
26. 3-Oxohexadecanoyl-[acp] => (3R)-3-Hydroxypalmitoyl-[acyl-carrier protein]. (3R)-3-Hydroxypalmitoyl-[acyl-carrier protein] + NADP+ <=> 3-Oxohexadecanoyl-[acp] + NADPH + H+ (R04543, EC 1.1.1.100). Catalysed by 3-oxoacyl-[acyl-carrier protein] reductase: fabG.
27. (3R)-3-Hydroxypalmitoyl-[acyl-carrier protein] => trans-Hexadec-2-enoyl-[acp]. (3R)-3-Hydroxypalmitoyl-[acyl-carrier protein] <=> trans-Hexadec-2-enoyl-[acp] + H2O (R04544, EC 4.2.1.59). Catalysed by 3-hydroxyacyl-[acyl-carrier protein] dehydratase / trans-2-decenoyl-[acyl-carrier protein] isomerase: LI62_08450; 3-hydroxyacyl-[acyl-carrier-protein] dehydratase: LI62_04640.
28. trans-Hexadec-2-enoyl-[acp] => Hexadecanoyl-[acp]. Hexadecanoyl-[acp] + NAD+ <=> trans-Hexadec-2-enoyl-[acp] + NADH + H+ (R04969, EC 1.3.1.9). Catalysed by enoyl-[acyl-carrier protein] reductase I: LI62_13945. Alternatively: Hexadecanoyl-[acp] + NADP+ <=> trans-Hexadec-2-enoyl-[acp] + NADPH + H+ (R04970, EC 1.3.1.10). Catalysed by enoyl-[acyl-carrier protein] reductase I: LI62_13945.

## beta-Oxidation (module M00087, complete in this genome)
1. Palmitoyl-CoA => trans-Hexadec-2-enoyl-CoA. Palmitoyl-CoA + FAD <=> trans-Hexadec-2-enoyl-CoA + FADH2 (R01279, EC 1.3.99.-). Catalysed by acyl-CoA dehydrogenase: fadE (LI62_04870).
2. trans-Hexadec-2-enoyl-CoA <=> (S)-3-Hydroxyhexadecanoyl-CoA. (S)-3-Hydroxyhexadecanoyl-CoA <=> trans-Hexadec-2-enoyl-CoA + H2O (R04738, EC 4.2.1.17). Catalysed by enoyl-CoA hydratase: LI62_11065; 3-hydroxyacyl-CoA dehydrogenase / enoyl-CoA hydratase / 3-hydroxybutyryl-CoA epimerase: fadJ (LI62_17105); 3-hydroxyacyl-CoA dehydrogenase / enoyl-CoA hydratase / 3-hydroxybutyryl-CoA epimerase / enoyl-CoA isomerase: fadB (LI62_23820).
3. (S)-3-Hydroxyhexadecanoyl-CoA <=> 3-Oxopalmitoyl-CoA. (S)-3-Hydroxyhexadecanoyl-CoA + NAD+ <=> 3-Oxopalmitoyl-CoA + NADH + H+ (R04737, EC 1.1.1.35). Catalysed by 3-hydroxyacyl-CoA dehydrogenase / enoyl-CoA hydratase / 3-hydroxybutyryl-CoA epimerase: fadJ; 3-hydroxyacyl-CoA dehydrogenase / enoyl-CoA hydratase / 3-hydroxybutyryl-CoA epimerase / enoyl-CoA isomerase: fadB.
4. 3-Oxopalmitoyl-CoA <=> Tetradecanoyl-CoA + Acetyl-CoA. Tetradecanoyl-CoA + Acetyl-CoA <=> CoA + 3-Oxopalmitoyl-CoA (R03991, EC 2.3.1.16). Catalysed by acetyl-CoA acyltransferase: fadI (LI62_17110), fadA (LI62_23825).
5. Tetradecanoyl-CoA => trans-Tetradec-2-enoyl-CoA. Tetradecanoyl-CoA + FAD <=> trans-Tetradec-2-enoyl-CoA + FADH2 (R03990, EC 1.3.99.-). Catalysed by acyl-CoA dehydrogenase: fadE.
6. trans-Tetradec-2-enoyl-CoA <=> (S)-3-Hydroxytetradecanoyl-CoA. (S)-3-Hydroxytetradecanoyl-CoA <=> trans-Tetradec-2-enoyl-CoA + H2O (R04740, EC 4.2.1.17). Catalysed by enoyl-CoA hydratase: LI62_11065; 3-hydroxyacyl-CoA dehydrogenase / enoyl-CoA hydratase / 3-hydroxybutyryl-CoA epimerase: fadJ; 3-hydroxyacyl-CoA dehydrogenase / enoyl-CoA hydratase / 3-hydroxybutyryl-CoA epimerase / enoyl-CoA isomerase: fadB.
7. (S)-3-Hydroxytetradecanoyl-CoA <=> 3-Oxotetradecanoyl-CoA. (S)-3-Hydroxytetradecanoyl-CoA + NAD+ <=> 3-Oxotetradecanoyl-CoA + NADH (R04739, EC 1.1.1.35). Catalysed by 3-hydroxyacyl-CoA dehydrogenase / enoyl-CoA hydratase / 3-hydroxybutyryl-CoA epimerase: fadJ; 3-hydroxyacyl-CoA dehydrogenase / enoyl-CoA hydratase / 3-hydroxybutyryl-CoA epimerase / enoyl-CoA isomerase: fadB.
8. 3-Oxotetradecanoyl-CoA <=> Lauroyl-CoA + Acetyl-CoA. Lauroyl-CoA + Acetyl-CoA <=> CoA + 3-Oxotetradecanoyl-CoA (R03858, EC 2.3.1.16). Catalysed by acetyl-CoA acyltransferase: fadI, fadA.
9. Lauroyl-CoA => 2-trans-Dodecenoyl-CoA. Lauroyl-CoA + FAD <=> 2-trans-Dodecenoyl-CoA + FADH2 (R03857, EC 1.3.99.-). Catalysed by acyl-CoA dehydrogenase: fadE.
10. 2-trans-Dodecenoyl-CoA <=> (S)-3-Hydroxydodecanoyl-CoA. (S)-3-Hydroxydodecanoyl-CoA <=> 2-trans-Dodecenoyl-CoA + H2O (R04170, EC 4.2.1.17). Catalysed by enoyl-CoA hydratase: LI62_11065; 3-hydroxyacyl-CoA dehydrogenase / enoyl-CoA hydratase / 3-hydroxybutyryl-CoA epimerase: fadJ; 3-hydroxyacyl-CoA dehydrogenase / enoyl-CoA hydratase / 3-hydroxybutyryl-CoA epimerase / enoyl-CoA isomerase: fadB.
11. (S)-3-Hydroxydodecanoyl-CoA <=> 3-Oxododecanoyl-CoA. (S)-3-Hydroxydodecanoyl-CoA + NAD+ <=> 3-Oxododecanoyl-CoA + NADH + H+ (R04741, EC 1.1.1.35). Catalysed by 3-hydroxyacyl-CoA dehydrogenase / enoyl-CoA hydratase / 3-hydroxybutyryl-CoA epimerase: fadJ; 3-hydroxyacyl-CoA dehydrogenase / enoyl-CoA hydratase / 3-hydroxybutyryl-CoA epimerase / enoyl-CoA isomerase: fadB.
12. 3-Oxododecanoyl-CoA <=> Decanoyl-CoA + Acetyl-CoA. Decanoyl-CoA + Acetyl-CoA <=> CoA + 3-Oxododecanoyl-CoA (R04742, EC 2.3.1.16). Catalysed by acetyl-CoA acyltransferase: fadI, fadA.
13. Decanoyl-CoA => trans-Dec-2-enoyl-CoA. Decanoyl-CoA + FAD <=> trans-Dec-2-enoyl-CoA + FADH2 (R04754, EC 1.3.99.-). Catalysed by acyl-CoA dehydrogenase: fadE.
14. trans-Dec-2-enoyl-CoA <=> (S)-Hydroxydecanoyl-CoA. (S)-Hydroxydecanoyl-CoA <=> trans-Dec-2-enoyl-CoA + H2O (R04744, EC 4.2.1.17). Catalysed by enoyl-CoA hydratase: LI62_11065; 3-hydroxyacyl-CoA dehydrogenase / enoyl-CoA hydratase / 3-hydroxybutyryl-CoA epimerase: fadJ; 3-hydroxyacyl-CoA dehydrogenase / enoyl-CoA hydratase / 3-hydroxybutyryl-CoA epimerase / enoyl-CoA isomerase: fadB.
15. (S)-Hydroxydecanoyl-CoA <=> 3-Oxodecanoyl-CoA. Reaction R04743. No gene is listed for this step.
16. 3-Oxodecanoyl-CoA <=> Octanoyl-CoA + Acetyl-CoA. Octanoyl-CoA + Acetyl-CoA <=> CoA + 3-Oxodecanoyl-CoA (R03778, EC 2.3.1.16). Catalysed by acetyl-CoA acyltransferase: fadI, fadA.
17. Octanoyl-CoA => trans-Oct-2-enoyl-CoA. Octanoyl-CoA + FAD <=> trans-Oct-2-enoyl-CoA + FADH2 (R03777, EC 1.3.99.-). Catalysed by acyl-CoA dehydrogenase: fadE.
18. trans-Oct-2-enoyl-CoA <=> (S)-3-Hydroxyoctanoyl-CoA. (S)-3-Hydroxyoctanoyl-CoA <=> trans-Oct-2-enoyl-CoA + H2O (R04746, EC 4.2.1.17). Catalysed by enoyl-CoA hydratase: LI62_11065; 3-hydroxyacyl-CoA dehydrogenase / enoyl-CoA hydratase / 3-hydroxybutyryl-CoA epimerase: fadJ; 3-hydroxyacyl-CoA dehydrogenase / enoyl-CoA hydratase / 3-hydroxybutyryl-CoA epimerase / enoyl-CoA isomerase: fadB.
19. (S)-3-Hydroxyoctanoyl-CoA <=> 3-Oxooctanoyl-CoA. (S)-3-Hydroxyoctanoyl-CoA + NAD+ <=> 3-Oxooctanoyl-CoA + NADH + H+ (R04745, EC 1.1.1.35). Catalysed by 3-hydroxyacyl-CoA dehydrogenase / enoyl-CoA hydratase / 3-hydroxybutyryl-CoA epimerase: fadJ; 3-hydroxyacyl-CoA dehydrogenase / enoyl-CoA hydratase / 3-hydroxybutyryl-CoA epimerase / enoyl-CoA isomerase: fadB.
20. 3-Oxooctanoyl-CoA <=> Hexanoyl-CoA + Acetyl-CoA. Hexanoyl-CoA + Acetyl-CoA <=> CoA + 3-Oxooctanoyl-CoA (R04747, EC 2.3.1.16). Catalysed by acetyl-CoA acyltransferase: fadI, fadA.
21. Hexanoyl-CoA => trans-Hex-2-enoyl-CoA. Hexanoyl-CoA + FAD <=> trans-Hex-2-enoyl-CoA + FADH2 (R04751, EC 1.3.99.-). Catalysed by acyl-CoA dehydrogenase: fadE.
22. trans-Hex-2-enoyl-CoA <=> (S)-Hydroxyhexanoyl-CoA. (S)-Hydroxyhexanoyl-CoA <=> trans-Hex-2-enoyl-CoA + H2O (R04749, EC 4.2.1.17). Catalysed by enoyl-CoA hydratase: LI62_11065; 3-hydroxyacyl-CoA dehydrogenase / enoyl-CoA hydratase / 3-hydroxybutyryl-CoA epimerase: fadJ; 3-hydroxyacyl-CoA dehydrogenase / enoyl-CoA hydratase / 3-hydroxybutyryl-CoA epimerase / enoyl-CoA isomerase: fadB.
23. (S)-Hydroxyhexanoyl-CoA <=> 3-Oxohexanoyl-CoA. (S)-Hydroxyhexanoyl-CoA + NAD+ <=> 3-Oxohexanoyl-CoA + NADH + H+ (R04748, EC 1.1.1.35). Catalysed by 3-hydroxyacyl-CoA dehydrogenase / enoyl-CoA hydratase / 3-hydroxybutyryl-CoA epimerase: fadJ; 3-hydroxyacyl-CoA dehydrogenase / enoyl-CoA hydratase / 3-hydroxybutyryl-CoA epimerase / enoyl-CoA isomerase: fadB.
24. 3-Oxohexanoyl-CoA <=> Butanoyl-CoA + Acetyl-CoA. Acetyl-CoA + Butanoyl-CoA <=> CoA + 3-Oxohexanoyl-CoA (R01177, EC 2.3.1.16, 2.3.1.9). Catalysed by acetyl-CoA C-acetyltransferase: LI62_19745; acetyl-CoA acyltransferase: fadI, fadA.
25. Butanoyl-CoA <=> Crotonoyl-CoA. Butanoyl-CoA + FAD <=> FADH2 + Crotonoyl-CoA (R01175, EC 1.3.99.-). Catalysed by acyl-CoA dehydrogenase: fadE.
26. Crotonoyl-CoA <=> (S)-3-Hydroxybutanoyl-CoA. (S)-3-Hydroxybutanoyl-CoA <=> Crotonoyl-CoA + H2O (R03026, EC 4.2.1.17). Catalysed by enoyl-CoA hydratase: LI62_11065; 3-hydroxyacyl-CoA dehydrogenase / enoyl-CoA hydratase / 3-hydroxybutyryl-CoA epimerase: fadJ; 3-hydroxyacyl-CoA dehydrogenase / enoyl-CoA hydratase / 3-hydroxybutyryl-CoA epimerase / enoyl-CoA isomerase: fadB.
27. (S)-3-Hydroxybutanoyl-CoA <=> Acetoacetyl-CoA. (S)-3-Hydroxybutanoyl-CoA + NAD+ <=> Acetoacetyl-CoA + NADH + H+ (R01975, EC 1.1.1.35). Catalysed by 3-hydroxyacyl-CoA dehydrogenase / enoyl-CoA hydratase / 3-hydroxybutyryl-CoA epimerase: fadJ; 3-hydroxyacyl-CoA dehydrogenase / enoyl-CoA hydratase / 3-hydroxybutyryl-CoA epimerase / enoyl-CoA isomerase: fadB.
28. Acetoacetyl-CoA <=> Acetyl-CoA. 2 Acetyl-CoA <=> CoA + Acetoacetyl-CoA (R00238, EC 2.3.1.16, 2.3.1.9). Catalysed by acetyl-CoA C-acetyltransferase: LI62_19745; acetyl-CoA acyltransferase: fadI, fadA.

## Fatty acid biosynthesis, initiation (module M00082, complete in this genome)
1. Acetyl-CoA => Malonyl-CoA. ATP + Acetyl-CoA + HCO3- <=> ADP + Orthophosphate + Malonyl-CoA (R00742, EC 6.4.1.2). Catalysed by acetyl-CoA carboxylase, biotin carboxylase subunit: LI62_22340; acetyl-CoA carboxylase carboxyl transferase subunit alpha: LI62_04665; acetyl-CoA carboxylase carboxyl transferase subunit beta: LI62_17020; acetyl-CoA carboxylase biotin carboxyl carrier protein: LI62_22335.
2. Malonyl-CoA => Malonyl-[acyl-carrier protein]. Malonyl-CoA + Acyl-carrier protein <=> CoA + Malonyl-[acyl-carrier protein] (R01626, EC 2.3.1.39). Catalysed by [acyl-carrier-protein] S-malonyltransferase: LI62_09050.
3. From the substrate of step 1: Acetyl-CoA => Acetyl-[acyl-carrier protein]. Reaction R01624. No gene is listed for this step.
4. Acetyl-[acyl-carrier protein] + Malonyl-[acyl-carrier protein] => Acetoacetyl-[acp]. Reaction R04355 (LI62_17055, LI62_23365, LI62_09065, LI62_23380), as in step 1 of module M00083.
- Alternative to steps 3-4: Acetyl-CoA + Malonyl-[acyl-carrier protein] => Acetoacetyl-[acp]. Acetyl-CoA + Malonyl-[acyl-carrier protein] <=> Acetoacetyl-[acp] + CoA + CO2 (R10707, EC 2.3.1.180). Catalysed by 3-oxoacyl-[acyl-carrier-protein] synthase III: LI62_09045.

## Further reactions
- Hexadecanoic acid => Palmitoyl-CoA. ATP + Hexadecanoic acid + CoA <=> AMP + Palmitoyl-CoA + Diphosphate (R01280, EC 6.2.1.3). Catalysed by long-chain-fatty-acid---CoA ligase: LI62_14715.
- Hexadecanoyl-[acp] => 3-Oxostearoyl-[acp]. Hexadecanoyl-[acp] + Malonyl-[acyl-carrier protein] <=> 3-Oxostearoyl-[acp] + Acyl-carrier protein + CO2 (R07762, EC 2.3.1.179, 2.3.1.41). Catalysed by 3-oxoacyl-[acyl-carrier-protein] synthase I: LI62_17055, LI62_23365; 3-oxoacyl-[acyl-carrier-protein] synthase II: LI62_09065, LI62_23380.
- 3-Oxostearoyl-[acp] => (3R)-3-Hydroxyoctadecanoyl-[acyl-carrier protein]. 3-Oxostearoyl-[acp] + NADPH + H+ <=> (3R)-3-Hydroxyoctadecanoyl-[acyl-carrier protein] + NADP+ (R07763, EC 1.1.1.100). Catalysed by 3-oxoacyl-[acyl-carrier protein] reductase: fabG.
- (3R)-3-Hydroxyoctadecanoyl-[acyl-carrier protein] => (2E)-Octadecenoyl-[acp]. (3R)-3-Hydroxyoctadecanoyl-[acyl-carrier protein] <=> (2E)-Octadecenoyl-[acp] + H2O (R07764, EC 2.3.1.-, 4.2.1.-). Catalysed by 3-hydroxyacyl-[acyl-carrier-protein] dehydratase: LI62_04640.
- (2E)-Octadecenoyl-[acp] => Octadecanoyl-[acyl-carrier protein]. (2E)-Octadecenoyl-[acp] + NADH + H+ <=> Octadecanoyl-[acyl-carrier protein] + NAD+ (R07765, EC 1.3.1.9). Catalysed by enoyl-[acyl-carrier protein] reductase I: LI62_13945.

## Modules complete in this genome
- beta-Oxidation, acyl-CoA synthesis (M00086)
- Fatty acid biosynthesis, initiation (M00082)
- Fatty acid biosynthesis, elongation (M00083)
- beta-Oxidation (M00087)

## Related pathways
- Citrate cycle (TCA cycle)
